EMBL GEMs Megasphaera elsdenii 14 14: Carbohydrates and related molecules
Organism: Megasphaera elsdenii 14 14
7 reactions and 4 genes.
The model file names no subsystems; reactions are grouped by the subsystem or pathway that their identifiers have in BiGG, VMH, KEGG or MetaCyc, so a group may be only a fragment of its pathway.

- H2O + Cellobiose -> 2 D-Glucose in the extracellular space. Beta glucosidase  cellobiose (EC 3.2.1.21, 3.2.1.74), encoded by WP_054336909.1.
- H2O + Alpha Methyl D glucoside -> D-Glucose + Methanol in the extracellular space. Beta glucosidase  methyl alpha D glucoside (EC 3.2.1.21), encoded by WP_054336909.1.
- H2O + Beta Methylglucoside -> D-Glucose + Methanol in the extracellular space. Beta glucosidase (EC 3.2.1.21), encoded by WP_054336909.1.
- 2 Glyoxylate + H+ -> CO2 + 2 Hydroxy 3 oxopropanoate in the cytosol. Glyoxalate carboligase (EC 4.1.1.47), no gene assigned.
- (R)-Glycerate + NAD+ <-> H+ + NADH + 2 Hydroxy 3 oxopropanoate in the cytosol. 2 hydroxy 3 oxopropionate reductase  NAD (EC 1.1.1, 1.1.1.60), encoded by WP_054336716.1.
- ATP + D Gluconate -> 6-Phospho-D-gluconate + ADP + H+ in the cytosol. Gluconokinase (EC 2.7.1.12), encoded by WP_054336504.1.
- 2 H2O + Dextrin -> 2 D-Glucose in the cytosol. Maltodextrin glucosidase  dextrin, encoded by WP_054336002.1.

Genes: WP_054336909.1, WP_054336504.1, WP_054336716.1, WP_054336002.1